One subsystem of AGORA2 Staphylococcus aureus subsp aureus 103564, a genome-scale metabolic model of Staphylococcus aureus subsp aureus 103564, version 2.01: 3 reactions and 1 gene.

1. Myo-Inositol 1-Phosphatase, EC 3.1.3.25
   H2O + 1D-myo-inositol 1-phosphate(2-) -> myo-inositol + phosphate  (cytosol)
   Genes: S103564_RS11785

2. Myo-Inositol 3-Phosphatase, EC 3.1.3.25
   H2O + 1D-myo-inositol 3-phosphate(2-) -> myo-inositol + phosphate  (cytosol)
   Genes: S103564_RS11785

3. Myo-Inositol 4-Phosphatase, EC 3.1.3.25
   H2O + 1D-myo-inositol 4-phosphate(2-) -> myo-inositol + phosphate  (cytosol)
   Genes: S103564_RS11785

Subsystem: Inositol phosphate metabolism